A KEGG organism pathway
Organism: Citrobacter sp. XT1-2-2 (Prokaryotes > Bacteria > Enterobacteria > Citrobacter)
Derived from the reference map by orthology, which does not show that the pathway is active here.
Only part of this genome's gene assignments is listed here.

[Reactions]
* Malonyl-CoA + Acyl-carrier protein => Malonyl-[acyl-carrier protein]. Malonyl-CoA + Acyl-carrier protein <=> CoA + Malonyl-[acyl-carrier protein] (R01626, EC 2.3.1.39). Catalysed by [acyl-carrier-protein] S-malonyltransferase: fabD (M4I31_14195).
* Apo-[acyl-carrier protein] => Acyl-carrier protein. CoA + Apo-[acyl-carrier protein] <=> Adenosine 3',5'-bisphosphate + Acyl-carrier protein (R01625, EC 2.7.8.7). Catalysed by holo-[acyl-carrier protein] synthase: acpS (M4I31_06310); enterobactin synthetase component D / holo-[acyl-carrier protein] synthase: entD (M4I31_16955).

The pathway described above: Mycolic acid biosynthesis - Citrobacter sp. XT1-2-2
KEGG pathway cix00074
Class: Metabolism > Lipid metabolism
